Pathway: Metabolic pathways - Fusarium pseudograminearum (part 8 of 10)
KEGG pathway fpu01100
Organism: Fusarium pseudograminearum (Eukaryotes > Fungi > Ascomycetes > Sordariomycetes)
Projected from a reference pathway through KEGG orthologs, so not all of it need apply to this organism.

Further reactions
* myo-Inositol <=> 2,4,6/3,5-Pentahydroxycyclohexanone. myo-Inositol + NAD+ <=> 2,4,6/3,5-Pentahydroxycyclohexanone + NADH + H+ (R01183, EC 1.1.1.18). Catalysed by myo-inositol 2-dehydrogenase / D-chiro-inositol 1-dehydrogenase: FPSE_11937.
* myo-Inositol + CDP-diacylglycerol <=> 1-Phosphatidyl-D-myo-inositol. CDP-diacylglycerol + myo-Inositol <=> CMP + 1-Phosphatidyl-D-myo-inositol (R01802, EC 2.7.8.11). Catalysed by CDP-diacylglycerol--inositol 3-phosphatidyltransferase: FPSE_06554.
* 1-Phosphatidyl-D-myo-inositol <=> 1-Phosphatidyl-1D-myo-inositol 3-phosphate. ATP + 1-Phosphatidyl-D-myo-inositol <=> ADP + 1-Phosphatidyl-1D-myo-inositol 3-phosphate (R03362, EC 2.7.1.137). Catalysed by phosphatidylinositol 3-kinase: FPSE_10172.
* 1-Phosphatidyl-D-myo-inositol <=> 1-Phosphatidyl-1D-myo-inositol 4-phosphate. 1-Phosphatidyl-1D-myo-inositol 4-phosphate + H2O <=> 1-Phosphatidyl-D-myo-inositol + Orthophosphate (R11680, EC 3.1.3.-). Catalysed by phosphatidylinositol 4-phosphatase: FPSE_00661.
* 1-Phosphatidyl-1D-myo-inositol 4-phosphate <=> 1-Phosphatidyl-D-myo-inositol 4,5-bisphosphate. 1-Phosphatidyl-D-myo-inositol 4,5-bisphosphate + H2O <=> 1-Phosphatidyl-1D-myo-inositol 4-phosphate + Orthophosphate (R04404, EC 3.1.3.36). Catalysed by inositol polyphosphate 5-phosphatase INPP5B/F: FPSE_00514; synaptojanin: FPSE_07607.
* (GlcN)1 (Ino(acyl)-P)1 (Man)3 (EtN)1 (P)1 <=> (GlcN)1 (Ino(acyl)-P)1 (Man)4 (EtN)1 (P)1. Dolichyl phosphate D-mannose + G00149 <=> Dolichyl phosphate + G00140 (R07129, EC 2.4.1.-). Catalysed by GPI mannosyltransferase 4: FPSE_04803.
* (GlcN)1 (Ino(acyl)-P)1 (Man)4 (EtN)1 (P)1 <=> (GlcN)1 (Ino(acyl)-P)1 (Man)4 (EtN)2 (P)2. Phosphatidylethanolamine + G00140 <=> 1,2-Diacyl-sn-glycerol + G00141 (R05923, EC 2.7.-.-). Catalysed by GPI ethanolamine phosphate transferase 2/3 subunit F: FPSE_03650; GPI ethanolamine phosphate transferase 3 subunit O: FPSE_06181.
* (GlcN)1 (Ino(acyl)-P)1 (Man)4 (EtN)2 (P)2 <=> (GlcN)1 (Ino(acyl)-P)1 (Man)4 (EtN)3 (P)3. Phosphatidylethanolamine + G00141 <=> 1,2-Diacyl-sn-glycerol + G00151 (R05924, EC 2.7.-.-). Catalysed by GPI ethanolamine phosphate transferase 2/3 subunit F: FPSE_03650; ethanolamine phosphate transferase 2 subunit G: FPSE_08630.
* Menaquinone <=> Menaquinol. Menaquinone + H+ + NADH <=> Menaquinol + NAD+ (R02964, EC 1.6.5.2). Catalysed by NAD(P)H dehydrogenase (quinone): FPSE_08554.
* 4-Hydroxybenzoate <=> Benzoate. Benzoate + [Reduced NADPH---hemoprotein reductase] + Oxygen <=> 4-Hydroxybenzoate + [Oxidized NADPH---hemoprotein reductase] + H2O (R01295, EC 1.14.14.92). Catalysed by benzoate 4-monooxygenase: FPSE_07525, FPSE_07532, FPSE_10672.
* 2-Polyprenyl-6-methoxyphenol <=> 2-Polyprenyl-6-methoxy-1,4-benzoquinone. 2-Polyprenyl-6-methoxyphenol + Oxygen <=> 2-Polyprenyl-6-methoxy-1,4-benzoquinone + H2O (R08773, EC 1.14.13.-). Catalysed by 4-hydroxy-3-polyprenylbenzoate 5-hydroxylase / 2-methoxy-6-polyprenylphenol 4-hydroxylase: FPSE_00036.
* 2-Polyprenyl-6-methoxy-1,4-benzoquinone <=> 2-Polyprenyl-3-methyl-6-methoxy-1,4-benzoquinone. 2-Polyprenyl-6-methoxy-1,4-benzoquinone + S-Adenosyl-L-methionine <=> 2-Polyprenyl-3-methyl-6-methoxy-1,4-benzoquinone + S-Adenosyl-L-homocysteine (R08774). Catalysed by 2-methoxy-6-polyprenyl-1,4-benzoquinol methylase: FPSE_09629.
* L-Homocysteine <=> L-Methionine. S-Methyl-L-methionine + L-Homocysteine <=> 2 L-Methionine (R11063, EC 2.1.1.10). Catalysed by homocysteine S-methyltransferase: FPSE_07584.
* Sucrose <=> D-Glucose + D-Fructose. Sucrose + H2O <=> D-Fructose + D-Glucose (R00801, EC 3.2.1.10, 3.2.1.20, 3.2.1.26). Catalysed by oligo-1,6-glucosidase: FPSE_05690, FPSE_06584, FPSE_07368; alpha-glucosidase: FPSE_06071, FPSE_10272; beta-fructofuranosidase: FPSE_03784, FPSE_05158, FPSE_08448, FPSE_11936.
* alpha,alpha-Trehalose <=> D-Glucose. alpha,alpha-Trehalose + H2O <=> 2 D-Glucose (R00010, EC 3.2.1.28). Catalysed by alpha,alpha-trehalase: FPSE_01423, FPSE_06215.
* UDP-glucose <=> alpha,alpha'-Trehalose 6-phosphate. UDP-glucose + alpha-D-Glucose 6-phosphate <=> UDP + alpha,alpha'-Trehalose 6-phosphate (R02737, EC 2.4.1.15). Catalysed by trehalose 6-phosphate synthase: FPSE_04203; trehalose 6-phosphate synthase/phosphatase: TPS2 (FPSE_04463).
* alpha,alpha'-Trehalose 6-phosphate <=> alpha,alpha-Trehalose. alpha,alpha'-Trehalose 6-phosphate + H2O <=> alpha,alpha-Trehalose + Orthophosphate (R02778, EC 3.1.3.12). Catalysed by trehalose 6-phosphate synthase/phosphatase: TPS2.
* Cellulose <=> Cellobiose. Cellulose + H2O <=> Cellulose + Cellobiose (R02886, EC 3.2.1.91). Catalysed by cellulose 1,4-beta-cellobiosidase: FPSE_03138; cellulose 1,4-beta-cellobiosidase: FPSE_01906.
* Cellobiose <=> D-Glucose. Cellobiose + H2O <=> 2 D-Glucose (R00306, EC 3.2.1.21). Catalysed by beta-glucosidase: FPSE_01104, FPSE_04163; beta-glucosidase: FPSE_00340, FPSE_00715, FPSE_01649, FPSE_02085, FPSE_03936, FPSE_03969, FPSE_05480, FPSE_06020, FPSE_06620, FPSE_06829, FPSE_06908, FPSE_08129, FPSE_08171, FPSE_08392, FPSE_09249, FPSE_10631, FPSE_10813, FPSE_10929.
* Cellulose <=> Cellodextrin. Cellulose + H2O <=> Cellulose + Cellodextrin (R11307, EC 3.2.1.4). Catalysed by endoglucanase: FPSE_04433, FPSE_04581, FPSE_07005; cellulase: FPSE_09557.
* Cellodextrin <=> Cellobiose. Cellodextrin + (n-2) H2O <=> (n-2) D-Glucose + Cellobiose (R02887, EC 3.2.1.21). Catalysed by beta-glucosidase: FPSE_01104, FPSE_04163; beta-glucosidase: FPSE_00340, FPSE_00715, FPSE_01649, FPSE_02085, FPSE_03936, FPSE_03969, FPSE_05480, FPSE_06020, FPSE_06620, FPSE_06829, FPSE_06908, FPSE_08129, FPSE_08171, FPSE_08392, FPSE_09249, FPSE_10631, FPSE_10813, FPSE_10929.
* Cellodextrin <=> Cellobiose (R11308, EC 3.2.1.4, 3.2.1.91). Catalysed by endoglucanase: FPSE_04433, FPSE_04581, FPSE_07005; cellulose 1,4-beta-cellobiosidase: FPSE_03138; cellulase: FPSE_09557; cellulose 1,4-beta-cellobiosidase: FPSE_01906.
* UDP-glucose <=> 1,3-beta-D-Glucan. UDP-glucose + 1,3-beta-D-Glucan <=> UDP + 1,3-beta-D-Glucan (R03118, EC 2.4.1.34). Catalysed by 1,3-beta-glucan synthase: FPSE_10797.
* 1,3-beta-D-Glucan <=> D-Glucose. 1,3-beta-D-Glucan + H2O <=> D-Glucose + 1,3-beta-D-Glucan (R00308, EC 3.2.1.39, 3.2.1.58). Catalysed by glucan endo-1,3-beta-D-glucosidase: FPSE_05076, FPSE_07201; glucan 1,3-beta-glucosidase: FPSE_01635, FPSE_06033, FPSE_07985, FPSE_12168.
* beta-D-Glucoside <=> D-Glucose. beta-D-Glucoside + H2O <=> D-Glucose + ROH (R03527, EC 3.2.1.21). Catalysed by beta-glucosidase: FPSE_01104, FPSE_04163; beta-glucosidase: FPSE_00340, FPSE_00715, FPSE_01649, FPSE_02085, FPSE_03936, FPSE_03969, FPSE_05480, FPSE_06020, FPSE_06620, FPSE_06829, FPSE_06908, FPSE_08129, FPSE_08171, FPSE_08392, FPSE_09249, FPSE_10631, FPSE_10813, FPSE_10929.
* D-Glucuronolactone <=> D-Glucarate. D-Glucuronolactone + NAD+ + 2 H2O <=> D-Glucarate + NADH + H+ (R02957, EC 1.2.1.3). Catalysed by aldehyde dehydrogenase (NAD+): FPSE_00296, FPSE_00585, FPSE_01472, FPSE_02447, FPSE_03260, FPSE_03831, FPSE_06859, FPSE_06879, FPSE_07394, FPSE_07990, FPSE_10398.
* D-Glucarate <=> 5-Dehydro-4-deoxy-D-glucarate. D-Glucarate <=> 5-Dehydro-4-deoxy-D-glucarate + H2O (R02752, EC 4.2.1.40). Catalysed by glucarate dehydratase: FPSE_01890.
* D-Glucarate <=> 2-Dehydro-3-deoxy-D-glucarate. D-Glucarate <=> 2-Dehydro-3-deoxy-D-glucarate + H2O (R08056, EC 4.2.1.40). Catalysed by glucarate dehydratase: FPSE_01890.
* L-Xylulose <=> L-Arabitol. L-Arabitol + NAD+ <=> L-Xylulose + NADH + H+ (R01903, EC 1.1.1.12). Catalysed by L-arabinitol 4-dehydrogenase: FPSE_04716, FPSE_11951.
* O-Succinyl-L-homoserine <=> 2-Oxobutanoate. O-Succinyl-L-homoserine + H2O <=> 2-Oxobutanoate + Succinate + Ammonia (R00999, EC 2.5.1.48). Catalysed by cystathionine gamma-synthase: FPSE_04408, FPSE_07639, FPSE_08203.
* O-Succinyl-L-homoserine <=> L-Homocysteine. O-Succinyl-L-homoserine + Hydrogen sulfide <=> L-Homocysteine + Succinate (R01288, EC 2.5.1.48). Catalysed by cystathionine gamma-synthase: FPSE_04408, FPSE_07639, FPSE_08203.
* Indole-3-acetaldehyde <=> Indole-3-acetate. Indole-3-acetaldehyde + NAD+ + H2O <=> Indole-3-acetate + NADH + H+ (R02678, EC 1.2.1.3). Catalysed by aldehyde dehydrogenase (NAD+): FPSE_00296, FPSE_00585, FPSE_01472, FPSE_02447, FPSE_03260, FPSE_03831, FPSE_06859, FPSE_06879, FPSE_07394, FPSE_07990, FPSE_10398.
* L-Tryptophan <=> Indolepyruvate. L-Tryptophan + H2O + Oxygen <=> Indolepyruvate + Ammonia + Hydrogen peroxide (R00677, EC 1.4.3.2). Catalysed by L-amino-acid oxidase: FPSE_00676.
* (Indol-3-yl)acetamide <=> Indole-3-acetate. (Indol-3-yl)acetamide + H2O <=> Indole-3-acetate + Ammonia (R03096, EC 3.5.1.4). Catalysed by amidase: FPSE_04677, FPSE_05256, FPSE_05311, FPSE_05720, FPSE_07533, FPSE_08067, FPSE_08106, FPSE_08135, FPSE_10228, FPSE_10615, FPSE_11141, FPSE_12357.
* 3-Indoleacetonitrile <=> Indole-3-acetate. 3-Indoleacetonitrile + 2 H2O <=> Indole-3-acetate + Ammonia (R03093, EC 3.5.5.1). Catalysed by nitrilase: FPSE_07830, FPSE_10135, FPSE_11461.
* L-Formylkynurenine <=> Formylanthranilate. L-Formylkynurenine + H2O <=> Formylanthranilate + L-Alanine (R03936, EC 3.7.1.3). Catalysed by kynureninase: FPSE_00151, FPSE_04049.
* Formylanthranilate <=> Anthranilate. Formylanthranilate + H2O <=> Formate + Anthranilate (R00988, EC 3.5.1.9). Catalysed by kynurenine formamidase: FPSE_04099.
* Anthranilate <=> L-Kynurenine. L-Kynurenine + H2O <=> Anthranilate + L-Alanine (R00987, EC 3.7.1.3). Catalysed by kynureninase: FPSE_00151, FPSE_04049.
* L-Kynurenine <=> 4-(2-Aminophenyl)-2,4-dioxobutanoate. L-Kynurenine + 2-Oxoglutarate <=> 4-(2-Aminophenyl)-2,4-dioxobutanoate + L-Glutamate (R01956, EC 2.6.1.7). Catalysed by kynurenine aminotransferase: FPSE_00774.
* 3-Hydroxyanthranilate <=> Cinnavalininate. 2 3-Hydroxyanthranilate + 4 Oxygen <=> Cinnavalininate + 2 Superoxide + 2 Hydrogen peroxide + 2 H+ (R02670, EC 1.11.1.21, 1.11.1.6). Catalysed by catalase: FPSE_00230, FPSE_01657, FPSE_01702, FPSE_06296, FPSE_06667, FPSE_09079; catalase-peroxidase: FPSE_02265, FPSE_06630.
* Nicotinate D-ribonucleotide <=> Nicotinate. Nicotinate D-ribonucleotide + Diphosphate + ADP + Orthophosphate <=> Nicotinate + 5-Phospho-alpha-D-ribose 1-diphosphate + ATP + H2O + H+ (R01724, EC 6.3.4.21). Catalysed by nicotinate phosphoribosyltransferase: FPSE_04346.
* Nicotinate D-ribonucleotide <=> Deamino-NAD+. Deamino-NAD+ + H2O <=> AMP + Nicotinate D-ribonucleotide (R03004, EC 3.6.1.22). Catalysed by NAD+ diphosphatase: FPSE_06169.
* Nicotinate D-ribonucleotide <=> Nicotinate D-ribonucleoside. Nicotinate D-ribonucleotide + H2O <=> Nicotinate D-ribonucleoside + Orthophosphate (R03346, EC 3.1.3.5, 3.1.3.-). Catalysed by 5'-nucleotidase: FPSE_08753; 5'/3'-nucleotidase: FPSE_08063; IMP and pyridine-specific 5'-nucleotidase: FPSE_08202; pyrimidine and pyridine-specific 5'-nucleotidase: FPSE_02534, FPSE_06970.
* Nicotinate D-ribonucleoside <=> Nicotinate. Nicotinate D-ribonucleoside + H2O <=> Nicotinate + D-Ribose (R10046, EC 3.2.2.3). Catalysed by uridine nucleosidase: FPSE_12283.
* Nicotinate D-ribonucleotide <=> Nicotinate D-ribonucleoside. Nicotinate D-ribonucleotide + ADP <=> Nicotinate D-ribonucleoside + ATP (R03347, EC 2.7.1.173). Catalysed by nicotinamide/nicotinate riboside kinase: FPSE_06329.
* NAD+ <=> NADP+. ATP + NAD+ <=> ADP + NADP+ (R00104, EC 2.7.1.23). Catalysed by NAD+ kinase: FPSE_04114, FPSE_09046.
* NAD+ <=> Nicotinamide. NAD+ + Histone N6-acetyl-L-lysine + H2O <=> Nicotinamide + Histone-L-lysine + O-Acetyl-ADP-ribose + H+ (R10633, EC 2.3.1.286). Catalysed by NAD-dependent protein deacetylase SIR2: FPSE_07580; NAD-dependent protein deacetylase/lipoamidase sirtuin 4: FPSE_03497.
* NAD+ <=> Nicotinamide. NAD+ + Protein N6-acetyl-L-lysine + H2O <=> Nicotinamide + Protein lysine + O-Acetyl-ADP-ribose + H+ (R10634, EC 2.3.1.286). Catalysed by NAD-dependent protein deacetylase SIR2: FPSE_07580; NAD-dependent protein deacetylase/lipoamidase sirtuin 4: FPSE_03497.
* NAD+ <=> NADP+. NADPH + NAD+ + H+ <=> NADP+ + NADH + H+ (R13176, EC 7.1.1.1). Catalysed by proton-translocating NAD(P)+ transhydrogenase: FPSE_07093.
* dGDP <=> dGTP. dGTP + Pyruvate <=> dGDP + Phosphoenolpyruvate (R01858, EC 2.7.1.40). Catalysed by pyruvate kinase: FPSE_07501.
* dGDP <=> dGMP. ATP + dGMP <=> ADP + dGDP (R02090, EC 2.7.4.8). Catalysed by guanylate kinase: FPSE_02482, FPSE_02812.
* dCDP <=> dCMP. ATP + dCMP <=> ADP + dCDP (R01665, EC 2.7.4.14). Catalysed by UMP-CMP kinase: FPSE_04087.
* dCDP <=> dCMP. dCDP + H2O <=> dCMP + Orthophosphate (R01667, EC 3.6.1.12). Catalysed by dCTP diphosphatase: FPSE_06770.
* Links Enzyme N6-(lipoyl)lysine + 4-Methyl-2-oxopentanoate and [Dihydrolipoyllysine-residue (2-methylpropanoyl)transferase] S-(3-methylbutanoyl)dihydrolipoyllysine. 4-Methyl-2-oxopentanoate + Enzyme N6-(lipoyl)lysine <=> [Dihydrolipoyllysine-residue (2-methylpropanoyl)transferase] S-(3-methylbutanoyl)dihydrolipoyllysine + CO2 (R01702, EC 1.2.4.4). Catalysed by 2-oxoisovalerate dehydrogenase E1 component subunit alpha: FPSE_09630; 2-oxoisovalerate dehydrogenase E1 component subunit beta: FPSE_06032.
* 1,4-beta-D-Mannan <=> D-Mannose. 1,4-beta-D-Mannan + (n-1) H2O <=> n D-Mannose (R01332, EC 3.2.1.78). Catalysed by mannan endo-1,4-beta-mannosidase: FPSE_02414.
* Formate <=> CO2. Formate + NAD+ <=> H+ + CO2 + NADH (R00519, EC 1.17.1.9). Catalysed by formate dehydrogenase: FPSE_00885.
* Oxalate <=> Oxalyl-CoA. ATP + Oxalate + CoA <=> AMP + Diphosphate + Oxalyl-CoA (R01558, EC 6.2.1.8). Catalysed by oxalate---CoA ligase: FPSE_01206.
* 4-Guanidinobutanamide <=> 4-Guanidinobutanoate. 4-Guanidinobutanamide + H2O <=> 4-Guanidinobutanoate + Ammonia (R03180, EC 3.5.1.4). Catalysed by amidase: FPSE_04677, FPSE_05256, FPSE_05311, FPSE_05720, FPSE_07533, FPSE_08067, FPSE_08106, FPSE_08135, FPSE_10228, FPSE_10615, FPSE_11141, FPSE_12357.
* 4-Guanidinobutanoate <=> 4-Aminobutanoate. L-Arginine + 4-Aminobutanoate <=> L-Ornithine + 4-Guanidinobutanoate (R01989, EC 2.1.4.1). Catalysed by glycine amidinotransferase: FPSE_05438.
* D-Arginine <=> 5-Guanidino-2-oxopentanoate. D-Arginine + H2O + Oxygen <=> 5-Guanidino-2-oxopentanoate + Ammonia + Hydrogen peroxide (R02923, EC 1.4.3.3). Catalysed by D-amino-acid oxidase: FPSE_05934, FPSE_11427.
* Indole <=> L-Tryptophan. L-Serine + Indole <=> L-Tryptophan + H2O (R00674, EC 4.2.1.20). Catalysed by tryptophan synthase beta chain: FPSE_06373.
* Pyridoxal phosphate <=> Pyridoxamine phosphate. Pyridoxamine phosphate + H2O + Oxygen <=> Pyridoxal phosphate + Ammonia + Hydrogen peroxide (R00277, EC 1.4.3.5). Catalysed by pyridoxamine 5'-phosphate oxidase: FPSE_05919, FPSE_07182.
* Pyridoxamine phosphate <=> Pyridoxamine. ATP + Pyridoxamine <=> ADP + Pyridoxamine phosphate (R02493, EC 2.7.1.35). Catalysed by pyridoxine kinase: FPSE_10719.
* D-Gluconic acid <=> D-Glucono-1,5-lactone. D-Glucono-1,5-lactone + H2O <=> D-Gluconic acid (R01519, EC 3.1.1.17). Catalysed by gluconolactonase: FPSE_04558, FPSE_09024, FPSE_10628.
* D-Gluconic acid <=> 6-Phospho-D-gluconate. ATP + D-Gluconic acid <=> ADP + 6-Phospho-D-gluconate (R01737, EC 2.7.1.12). Catalysed by gluconokinase: FPSE_03468, FPSE_08591.
* 2-Dehydro-3-deoxy-D-gluconate <=> (4S)-4,6-Dihydroxy-2,5-dioxohexanoate. 2-Dehydro-3-deoxy-D-gluconate + NAD+ <=> (4S)-4,6-Dihydroxy-2,5-dioxohexanoate + NADH + H+ (R01542, EC 1.1.1.127). Catalysed by 2-dehydro-3-deoxy-D-gluconate 5-dehydrogenase: FPSE_08886.
* O-Phospho-L-serine <=> L-Cysteine. O-Phospho-L-serine + Hydrogen sulfide <=> L-Cysteine + Orthophosphate (R07274, EC 2.5.1.47). Catalysed by cysteine synthase: FPSE_01091, FPSE_10757.
* Thiamine <=> 5-(2-Hydroxyethyl)-4-methylthiazole + 4-Amino-5-hydroxymethyl-2-methylpyrimidine. Thiamine + H2O <=> 4-Amino-5-hydroxymethyl-2-methylpyrimidine + 5-(2-Hydroxyethyl)-4-methylthiazole + H+ (R02133, EC 3.5.99.2). Catalysed by hydroxymethylpyrimidine/phosphomethylpyrimidine kinase / thiaminase: FPSE_00148.
* 4-Amino-5-aminomethyl-2-methylpyrimidine <=> 4-Amino-5-hydroxymethyl-2-methylpyrimidine. 4-Amino-5-aminomethyl-2-methylpyrimidine + H2O <=> 4-Amino-5-hydroxymethyl-2-methylpyrimidine + Ammonia (R09993, EC 3.5.99.2). Catalysed by hydroxymethylpyrimidine/phosphomethylpyrimidine kinase / thiaminase: FPSE_00148.
* Tryptamine <=> Indole-3-acetaldehyde. Tryptamine + H2O + Oxygen <=> Indole-3-acetaldehyde + Ammonia + Hydrogen peroxide (R02173, EC 1.4.3.4). Catalysed by monoamine oxidase: FPSE_07220.
* Androstenedione <=> 5alpha-Androstane-3,17-dione. 5alpha-Androstane-3,17-dione + NADP+ <=> Androstenedione + NADPH + H+ (R10242, EC 1.3.1.22). Catalysed by 3-oxo-5-alpha-steroid 4-dehydrogenase 3 / polyprenol reductase: FPSE_00195.
* Estrone <=> Estradiol-17beta. Estradiol-17beta + NAD+ <=> Estrone + NADH + H+ (R02352, EC 1.1.1.62). Catalysed by 17beta-estradiol 17-dehydrogenase / very-long-chain 3-oxoacyl-CoA reductase: FPSE_06268.
* Estriol <=> 16alpha-Hydroxyestrone. Estriol + NAD+ <=> 16alpha-Hydroxyestrone + NADH + H+ (R04681, EC 1.1.1.62). Catalysed by 17beta-estradiol 17-dehydrogenase / very-long-chain 3-oxoacyl-CoA reductase: FPSE_06268.
* Estriol <=> 16alpha-Hydroxyestrone. Estriol + NADP+ <=> 16alpha-Hydroxyestrone + NADPH + H+ (R04682, EC 1.1.1.62). Catalysed by 17beta-estradiol 17-dehydrogenase / very-long-chain 3-oxoacyl-CoA reductase: FPSE_06268.
* Estrone <=> Estradiol-17beta. Estradiol-17beta + NADP+ <=> Estrone + NADPH + H+ (R02353, EC 1.1.1.62). Catalysed by 17beta-estradiol 17-dehydrogenase / very-long-chain 3-oxoacyl-CoA reductase: FPSE_06268.
* dTMP <=> dTDP. dTDP + H2O <=> dTMP + Orthophosphate (R02092, EC 3.6.1.5). Catalysed by Golgi apyrase: FPSE_10473.
* dTDP <=> dTTP. dTTP + H2O <=> dTDP + Orthophosphate (R02095, EC 3.6.1.5). Catalysed by Golgi apyrase: FPSE_10473.
* dTTP <=> dTMP. dTTP + H2O <=> dTMP + Diphosphate (R11323, EC 3.6.1.-). Catalysed by nucleoside triphosphate pyrophosphatase: FPSE_01270.
* Thymidine <=> dTMP. dTMP + H2O <=> Thymidine + Orthophosphate (R01569, EC 3.1.3.5, 3.1.3.89). Catalysed by 5'-nucleotidase: FPSE_08753; 5'/3'-nucleotidase: FPSE_08063; 5'-deoxynucleotidase: FPSE_06260, FPSE_11702.
* 8-Amino-7-oxononanoate <=> 7,8-Diaminononanoate. Spermidine + 8-Amino-7-oxononanoate <=> N-(3-Aminopropyl)-4-aminobutanal + 7,8-Diaminononanoate (R13517, EC 2.6.1.127). Catalysed by bifunctional dethiobiotin synthetase / spermidine---8-amino-7-oxononanoate transaminase: FPSE_07330.
* 7,8-Diaminononanoate <=> 8-Amino-7-(carboxyamino)nonanoate. 7,8-Diaminononanoate + CO2 <=> 8-Amino-7-(carboxyamino)nonanoate (R12933, EC 6.3.3.3). Catalysed by bifunctional dethiobiotin synthetase / spermidine---8-amino-7-oxononanoate transaminase: FPSE_07330.
* Biotin <=> Biotinyl-5'-AMP. ATP + Biotin <=> Diphosphate + Biotinyl-5'-AMP (R01074, EC 6.3.4.10, 6.3.4.11, 6.3.4.15, 6.3.4.9). Catalysed by biotin---protein ligase: FPSE_09477.
* Biotinyl-5'-AMP <=> Holo-[carboxylase]. Biotinyl-5'-AMP + Apo-[carboxylase] <=> AMP + Holo-[carboxylase] (R05145, EC 6.3.4.10, 6.3.4.11, 6.3.4.15, 6.3.4.9). Catalysed by biotin---protein ligase: FPSE_09477.
* (S)-Ureidoglycine <=> (S)-Ureidoglycolate. (S)-Ureidoglycine + H2O <=> (S)-Ureidoglycolate + Ammonia (R05554, EC 3.5.3.26). Catalysed by (S)-ureidoglycine aminohydrolase: FPSE_06345.
* (S)-Ureidoglycolate <=> Urea. (S)-Ureidoglycolate <=> Glyoxylate + Urea (R00776, EC 4.3.2.3). Catalysed by ureidoglycolate lyase: FPSE_03695.
* Urea <=> Urea-1-carboxylate. ATP + Urea + HCO3- <=> ADP + Orthophosphate + Urea-1-carboxylate (R00774, EC 6.3.4.6). Catalysed by urea carboxylase / allophanate hydrolase: FPSE_01375.
* Urea-1-carboxylate <=> CO2. Urea-1-carboxylate + H2O <=> 2 CO2 + 2 Ammonia (R00005, EC 3.5.1.54). Catalysed by urea carboxylase / allophanate hydrolase: FPSE_01375.
* Urea <=> HCO3-. Urea + 2 H2O <=> HCO3- + 2 Ammonia (R13420, EC 3.5.1.5). Catalysed by urease: FPSE_00700, FPSE_01259.
* HCO3- <=> CO2. HCO3- + H+ <=> CO2 + H2O (R10092, EC 4.2.1.1). Catalysed by carbonic anhydrase: FPSE_06763, FPSE_10370, FPSE_10675; carbonic anhydrase: FPSE_10087.
* ADP-glucose <=> D-Glucose 1-phosphate. ADP-glucose + H2O <=> AMP + D-Glucose 1-phosphate (R00951, EC 3.6.1.21). Catalysed by ADP-sugar diphosphatase: FPSE_06923.
* Starch <=> alpha-D-Glucose. Starch + H2O <=> D-Glucose + Starch (R01790, EC 3.2.1.3). Catalysed by glucoamylase: FPSE_00991, FPSE_05684.
* Starch <=> Dextrin. Starch <=> Dextrin + Maltose (R02112, EC 3.2.1.1). Catalysed by alpha-amylase: FPSE_06640.
* Maltodextrin <=> Maltose. Maltodextrin + H2O <=> Maltose (R11262, EC 3.2.1.1). Catalysed by alpha-amylase: FPSE_06640.
* Maltose <=> D-Glucose. Maltose + H2O <=> 2 D-Glucose (R00028, EC 3.2.1.20). Catalysed by alpha-glucosidase: FPSE_06071, FPSE_10272.
* 4a-Hydroxytetrahydrobiopterin <=> Dihydrobiopterin. 4a-Hydroxytetrahydrobiopterin <=> Dihydrobiopterin + H2O (R04734, EC 4.2.1.96). Catalysed by 4a-hydroxytetrahydrobiopterin dehydratase: FPSE_10347.
* Tetrahydrobiopterin <=> 7,8-Dihydrobiopterin. Tetrahydrobiopterin + NADP+ <=> 7,8-Dihydrobiopterin + NADPH + H+ (R11765, EC 1.5.1.3). Catalysed by dihydrofolate reductase: FPSE_03170.
* Naringenin 7-O-beta-D-glucoside <=> Naringin. Naringin + H2O <=> Naringenin 7-O-beta-D-glucoside + beta-L-Rhamnose (R13064, EC 3.2.1.40). Catalysed by alpha-L-rhamnosidase: FPSE_05713, FPSE_07358.
* Naringenin <=> Naringenin 7-O-beta-D-glucoside. Naringenin 7-O-beta-D-glucoside + H2O <=> Naringenin + beta-D-Glucose (R13081, EC 3.2.1.21). Catalysed by beta-glucosidase: FPSE_00340, FPSE_00715, FPSE_01649, FPSE_02085, FPSE_03936, FPSE_03969, FPSE_05480, FPSE_06020, FPSE_06620, FPSE_06829, FPSE_06908, FPSE_08129, FPSE_08171, FPSE_08392, FPSE_09249, FPSE_10631, FPSE_10813, FPSE_10929.
* Tyramine <=> 4-Hydroxyphenylacetaldehyde. Tyramine + H2O + Oxygen <=> 4-Hydroxyphenylacetaldehyde + Ammonia + Hydrogen peroxide (R02382, EC 1.4.3.21, 1.4.3.4). Catalysed by monoamine oxidase: FPSE_07220; primary-amine oxidase: FPSE_00294, FPSE_00301, FPSE_00736, FPSE_03318, FPSE_05704, FPSE_06871, FPSE_08458.
* Very-long-chain acyl-CoA <=> Very-long-chain trans-2,3-dehydroacyl-CoA. Very-long-chain acyl-CoA + NADP+ <=> Very-long-chain trans-2,3-dehydroacyl-CoA + NADPH + H+ (R10828, EC 1.3.1.93). Catalysed by very-long-chain enoyl-CoA reductase: FPSE_06407.
* 1,3-Diaminopropane <=> 3-Aminopropanal. 1,3-Diaminopropane + Oxygen + H2O <=> 3-Aminopropanal + Ammonia + Hydrogen peroxide (R03139, EC 1.4.3.21). Catalysed by primary-amine oxidase: FPSE_00294, FPSE_00301, FPSE_00736, FPSE_03318, FPSE_05704, FPSE_06871, FPSE_08458.
* (S)-4-Hydroxymandelonitrile <=> Dhurrin. Dhurrin + H2O <=> (S)-4-Hydroxymandelonitrile + beta-D-Glucose (R10035, EC 3.2.1.21). Catalysed by beta-glucosidase: FPSE_01104, FPSE_04163; beta-glucosidase: FPSE_00340, FPSE_00715, FPSE_01649, FPSE_02085, FPSE_03936, FPSE_03969, FPSE_05480, FPSE_06020, FPSE_06620, FPSE_06829, FPSE_06908, FPSE_08129, FPSE_08171, FPSE_08392, FPSE_09249, FPSE_10631, FPSE_10813, FPSE_10929.
* Sphinganine <=> Sphinganine 1-phosphate. ATP + Sphinganine <=> ADP + Sphinganine 1-phosphate (R02976, EC 2.7.1.91). Catalysed by sphingosine kinase: FPSE_10313.
* Sphinganine 1-phosphate <=> Ethanolamine phosphate. Sphinganine 1-phosphate <=> Ethanolamine phosphate + Hexadecanal (R02464, EC 4.1.2.27). Catalysed by sphinganine-1-phosphate aldolase: FPSE_06335.
* Sphinganine <=> Dihydroceramide. Dihydroceramide + H2O <=> Fatty acid + Sphinganine (R06518, EC 3.5.1.23). Catalysed by dihydroceramidase: FPSE_00105, FPSE_03458, FPSE_09528; neutral ceramidase: FPSE_12400.
* Dihydroceramide <=> Phytoceramide. Dihydroceramide + 2 Ferrocytochrome b5 + Oxygen + 2 H+ <=> Phytoceramide + 2 Ferricytochrome b5 + H2O (R06526, EC 1.14.18.5). Catalysed by sphinganine C4-monooxygenase: FPSE_08642.
* Sphinganine <=> Sphinganine 1-phosphate. Sphinganine 1-phosphate + H2O <=> Sphinganine + Orthophosphate (R06520, EC 3.1.3.4, 3.1.3.-). Catalysed by dihydrosphingosine 1-phosphate phosphatase: FPSE_02944.
* Sphinganine <=> Phytosphingosine. Sphinganine + 2 Ferrocytochrome b5 + Oxygen + 2 H+ <=> Phytosphingosine + 2 Ferricytochrome b5 + H2O (R06525, EC 1.14.18.5). Catalysed by sphinganine C4-monooxygenase: FPSE_08642.
* Phytosphingosine <=> Phytoceramide. C26-CoA + Phytosphingosine <=> CoA + Phytoceramide (R06527, EC 2.3.1.297). Catalysed by very-long-chain ceramide synthase: FPSE_05190, FPSE_06629, FPSE_07958.
* Phytosphingosine <=> Phytoceramide. Phytoceramide + H2O <=> Fatty acid + Phytosphingosine (R06528, EC 3.5.1.23). Catalysed by neutral ceramidase: FPSE_12400.
* N-Acylsphingosine <=> Sphingomyelin. Sphingomyelin + H2O <=> N-Acylsphingosine + Choline phosphate (R02541, EC 3.1.4.12). Catalysed by sphingomyelin phosphodiesterase: FPSE_02790; sphingomyelin phosphodiesterase 2: FPSE_10723.
* Reduced FMN <=> Prenylated FMNH2. Dimethylallyl phosphate + Reduced FMN <=> Prenylated FMNH2 + Orthophosphate (R11225, EC 2.5.1.129). Catalysed by flavin prenyltransferase: FPSE_08155.
* Formaldehyde <=> S-(Hydroxymethyl)glutathione. Glutathione + Formaldehyde <=> S-(Hydroxymethyl)glutathione (R06982, EC 4.4.1.22). Catalysed by S-(hydroxymethyl)glutathione synthase: FPSE_08822.
* S-(Hydroxymethyl)glutathione <=> S-Formylglutathione. S-(Hydroxymethyl)glutathione + NAD+ <=> S-Formylglutathione + NADH + H+ (R06983, EC 1.1.1.284). Catalysed by S-(hydroxymethyl)glutathione dehydrogenase / alcohol dehydrogenase: FPSE_03673.
* S-Formylglutathione <=> Formate. S-Formylglutathione + H2O <=> Formate + Glutathione (R00527, EC 3.1.2.12). Catalysed by S-formylglutathione hydrolase: FPSE_01565.
* Molybdoenzyme molybdenum cofactor <=> Thio-molybdenum cofactor. Molybdoenzyme molybdenum cofactor + L-Cysteine + Reduced acceptor + H+ <=> Thio-molybdenum cofactor + L-Alanine + H2O + Acceptor (R11583, EC 2.8.1.9). Catalysed by molybdenum cofactor sulfurtransferase: FPSE_03133, FPSE_09064.
* Dopamine <=> 3,4-Dihydroxyphenylacetaldehyde. Dopamine + H2O + Oxygen <=> 3,4-Dihydroxyphenylacetaldehyde + Ammonia + Hydrogen peroxide (R04300, EC 1.4.3.21, 1.4.3.4). Catalysed by monoamine oxidase: FPSE_07220; primary-amine oxidase: FPSE_00294, FPSE_00301, FPSE_00736, FPSE_03318, FPSE_05704, FPSE_06871, FPSE_08458.
* Dopamine <=> 3-Methoxytyramine. S-Adenosyl-L-methionine + Dopamine <=> S-Adenosyl-L-homocysteine + 3-Methoxytyramine (R04301, EC 2.1.1.6). Catalysed by catechol O-methyltransferase: FPSE_05410.
* 3-Methoxytyramine <=> 3-Methoxy-4-hydroxyphenylacetaldehyde. 3-Methoxytyramine + H2O + Oxygen <=> 3-Methoxy-4-hydroxyphenylacetaldehyde + Hydrogen peroxide + Ammonia (R04890, EC 1.4.3.4). Catalysed by monoamine oxidase: FPSE_07220.
* Homovanillate <=> 3,4-Dihydroxyphenylacetate. S-Adenosyl-L-methionine + 3,4-Dihydroxyphenylacetate <=> S-Adenosyl-L-homocysteine + Homovanillate (R03304, EC 2.1.1.6). Catalysed by catechol O-methyltransferase: FPSE_05410.
* 5-Oxoproline <=> L-Glutamate. ATP + 5-Oxoproline + 2 H2O <=> ADP + Orthophosphate + L-Glutamate (R00251, EC 3.5.2.9). Catalysed by 5-oxoprolinase (ATP-hydrolysing): FPSE_03670, FPSE_03982.
* Propanoate <=> Propanoyl-CoA. ATP + Propanoate + CoA <=> AMP + Diphosphate + Propanoyl-CoA (R00925, EC 6.2.1.1, 6.2.1.17). Catalysed by acetyl-CoA synthetase: FPSE_07681, FPSE_11413; propionyl-CoA synthetase: FPSE_02618.
* Propanoate <=> Propanoyl phosphate. ATP + Propanoate <=> ADP + Propanoyl phosphate (R01353, EC 2.7.2.1). Catalysed by acetate kinase: FPSE_10956.
* D-Tagatose 6-phosphate <=> D-Tagatose 1,6-bisphosphate. D-Tagatose 6-phosphate + ATP <=> D-Tagatose 1,6-bisphosphate + ADP (R03236, EC 2.7.1.11). Catalysed by 6-phosphofructokinase 1: FPSE_05845.
* D-Tagatose 6-phosphate <=> D-Tagatose 1,6-bisphosphate. CTP + D-Tagatose 6-phosphate <=> CDP + D-Tagatose 1,6-bisphosphate (R03237, EC 2.7.1.11). Catalysed by 6-phosphofructokinase 1: FPSE_05845.
* D-Tagatose 6-phosphate <=> D-Tagatose 1,6-bisphosphate. UTP + D-Tagatose 6-phosphate <=> UDP + D-Tagatose 1,6-bisphosphate (R03238, EC 2.7.1.11). Catalysed by 6-phosphofructokinase 1: FPSE_05845.
* D-Tagatose 6-phosphate <=> D-Tagatose 1,6-bisphosphate. ITP + D-Tagatose 6-phosphate <=> IDP + D-Tagatose 1,6-bisphosphate (R03239, EC 2.7.1.11). Catalysed by 6-phosphofructokinase 1: FPSE_05845.
* myo-Inositol 4-phosphate <=> myo-Inositol. myo-Inositol 4-phosphate + H2O <=> myo-Inositol + Orthophosphate (R01186, EC 3.1.3.25). Catalysed by myo-inositol-1(or 4)-monophosphatase: FPSE_06304, FPSE_09199.
* D-myo-Inositol 1,4,5-trisphosphate <=> 1D-myo-Inositol 1,4,5,6-tetrakisphosphate. ATP + D-myo-Inositol 1,4,5-trisphosphate <=> ADP + 1D-myo-Inositol 1,4,5,6-tetrakisphosphate (R05800, EC 2.7.1.151). Catalysed by inositol-polyphosphate multikinase: FPSE_12421.
* 1D-myo-Inositol 1,4,5,6-tetrakisphosphate <=> 1D-myo-Inositol 1,3,4,5,6-pentakisphosphate. ATP + 1D-myo-Inositol 1,4,5,6-tetrakisphosphate <=> ADP + 1D-myo-Inositol 1,3,4,5,6-pentakisphosphate (R05801, EC 2.7.1.151). Catalysed by inositol-polyphosphate multikinase: FPSE_12421.
* Glycerone <=> Glycerol. Glycerol + NADP+ <=> Glycerone + NADPH + H+ (R01039, EC 1.1.1.156). Catalysed by glycerol 2-dehydrogenase (NADP+): FPSE_05244.
* 4-Aminobutyraldehyde <=> 4-Aminobutanoate. 4-Aminobutyraldehyde + NADP+ + H2O <=> 4-Aminobutanoate + NADPH + H+ (R01986, EC 1.2.1.3). Catalysed by aldehyde dehydrogenase (NAD+): FPSE_00296, FPSE_00585, FPSE_01472, FPSE_02447, FPSE_03260, FPSE_03831, FPSE_06859, FPSE_06879, FPSE_07394, FPSE_07990, FPSE_10398.
* 4-Aminobutyraldehyde <=> 4-Aminobutanoate. 4-Aminobutyraldehyde + NAD+ + H2O <=> 4-Aminobutanoate + NADH + H+ (R02549, EC 1.2.1.3). Catalysed by aldehyde dehydrogenase (NAD+): FPSE_00296, FPSE_00585, FPSE_01472, FPSE_02447, FPSE_03260, FPSE_03831, FPSE_06859, FPSE_06879, FPSE_07394, FPSE_07990, FPSE_10398.
* N-Methylputrescine <=> 1-Methylpyrrolinium. N-Methylputrescine + Oxygen + H+ <=> 1-Methylpyrrolinium + Hydrogen peroxide + Ammonia (R04027, EC 1.4.3.21). Catalysed by primary-amine oxidase: FPSE_00294, FPSE_00301, FPSE_00736, FPSE_03318, FPSE_05704, FPSE_06871, FPSE_08458.
* Spermidine <=> 1,3-Diaminopropane + 4-Aminobutyraldehyde. Spermidine + Oxygen + H2O <=> 1,3-Diaminopropane + 4-Aminobutyraldehyde + Hydrogen peroxide (R01914, EC 1.5.3.14). Catalysed by polyamine oxidase: FPSE_03487.
* 5-Hydroxy-L-tryptophan <=> 5-Hydroxy-N-formylkynurenine. 5-Hydroxy-L-tryptophan + Oxygen <=> 5-Hydroxy-N-formylkynurenine (R02702, EC 1.13.11.52). Catalysed by indoleamine 2,3-dioxygenase: FPSE_00364, FPSE_04050, FPSE_07323.
